One subsystem of AGORA 1.03 Microbacterium oleivorans NBRC 103075, a genome-scale metabolic model of Microbacterium oleivorans NBRC 103075: 45 reactions and 25 genes.

reaction | equation | compartment | EC | gene rule | PMID
R07384 | CMP + 2 H+ + Plasmenylethanolamine <=> 1-Alkenyl-2-acylglycerol + CDP-ethanolamine(1-) | cytosol | - | g.241914.CDS.306 | -
CDP-glycerol polyglycerophosphate glycerophosphotransferase | N-Acetyl-beta-D-mannosaminyl-1,4-N-acetyl-D- glucosaminyldiphosphoundecaprenol + 45 CDPglycerol <=> 45 CMP + 45 H+ + Prenol-45n teichoic acid | cytosol | - | (g.241914.CDS.477 or g.241914.CDS.599) and g.241914.CDS.903 | -
Teichoic acid unsubstituted export | Peptidoglycan polymer (n-1 subunits) + Prenol-45n teichoic acid <=> glycerol teichoic acid (n=45), linked, unsubstituted + Undecaprenyl phosphate | cytosol | - | g.241914.CDS.2313 and unknown gene | -
UDP-N-acetylglucosamine:undecaprenylphosphate N-acetylglucosamine -1-phosphate transferase | UDP-N-acetyl-alpha-D-glucosamine(2-) + Undecaprenyl phosphate => UMP + Undecaprenyl diphospho N-acetyl-glucosamine | cytosol | - | g.241914.CDS.2193 | -
phospho-N-acetylmuramoyl-pentapeptide-transferase (gamma-glutamate) | UDP-N-acetylmuramoyl-L-alanyl-gamma-D-glutamyl-L-lysyl-D-alanyl-D-alanine + Undecaprenyl phosphate => Undecaprenyl-diphospho-N-acetylmuramoyl-L-alanyl-gamma-D-glutamyl-L-lysyl-D-alanyl-D-alanine + UMP | cytosol | 2.7.8.13 | g.241914.CDS.306 | -
UDP-N-acetylglucosamine-N-acetylmuramyl-(pentapeptide)pyrophosphoryl-undecaprenol N-acetylglucosamine transferase | Undecaprenyl-diphospho-N-acetylmuramoyl-L-alanyl-gamma-D-glutamyl-L-lysyl-D-alanyl-D-alanine + UDP-N-acetyl-alpha-D-glucosamine(2-) => H+ + Undecaprenyl-diphospho-N-acetylmuramoyl-(N-acetylglucosamine)-L-alanyl-gamma-D-glutamyl-L-lysyl-D-alanyl-D-alanine + UDP | cytosol | 2.4.1.227 | g.241914.CDS.509 | -
glutamine synthetase (uaaGgla) | ATP + Ammonium + Undecaprenyl-diphospho-N-acetylmuramoyl-(N-acetylglucosamine)-L-alanyl-gamma-D-glutamyl-L-lysyl-D-alanyl-D-alanine => ADP + H+ + phosphate + Undecaprenyl-diphospho-N-acetylmuramoyl-(N-acetylglucosamine)-L-alanyl-D-isoglutaminyl-L-lysyl-D-alanyl-D-alanine | cytosol | 6.3.1.2, 6.3.5.- | g.241914.CDS.489 or g.241914.CDS.887 | -
phospho-N-acetylmuramoyl-pentapeptide-transferase (meso-2,6-diaminopimelate) | Undecaprenyl phosphate + UDP-N-acetylmuramoyl-L-alanyl-D-glutamyl-meso-2,6-diaminopimeloyl-D-alanyl-D-alanine => Undecaprenyl-diphospho-N-acetylmuramoyl-L-alanyl-D-glutamyl-meso-2,6-diaminopimeloyl-D-alanyl-D-alanine + UMP | cytosol | 2.7.8.13 | g.241914.CDS.306 | -
UDP-N-acetylglucosamine-N-acetylmuramyl-(pentapeptide)pyrophosphoryl-undecaprenol N-acetylglucosamine transferase | UDP-N-acetyl-alpha-D-glucosamine(2-) + Undecaprenyl-diphospho-N-acetylmuramoyl-L-alanyl-D-glutamyl-meso-2,6-diaminopimeloyl-D-alanyl-D-alanine => H+ + Undecaprenyl-diphospho-N-acetylmuramoyl-(N-acetylglucosamine)-L-ala-D-glu-meso-2,6-diaminopimeloyl-D-ala-D-ala + UDP | cytosol | 2.4.1.227 | g.241914.CDS.509 | -
glutamine synthetase (uaagmda) | ATP + Ammonium + Undecaprenyl-diphospho-N-acetylmuramoyl-(N-acetylglucosamine)-L-ala-D-glu-meso-2,6-diaminopimeloyl-D-ala-D-ala => ADP + H+ + phosphate + Undecaprenyl-diphospho-N-acetylmuramoyl-(N-acetylglucosamine)-L-alanyl-D-glutaminyl-meso-2,6-diaminopimeloyl-D-alanyl-D-alanine | cytosol | 6.3.1.2 | g.241914.CDS.887 or g.241914.CDS.489 | -
Peptidoglycan subunit synthesis | Peptidoglycan polymer (n-1 subunits) + H+ + Undecaprenyl-diphospho-N-acetylmuramoyl-(N-acetylglucosamine)-L-ala-D-glu-meso-2,6-diaminopimeloyl-D-ala-D-ala => Peptidoglycan polymer (n subunits) + CO2 + Undecaprenyl diphosphate | cytosol | - | g.241914.CDS.2285 | -
undecaprenyl-diphosphatase | H2O + Undecaprenyl diphosphate => H+ + phosphate + Undecaprenyl phosphate | cytosol | - | g.241914.CDS.180 | -
Teichoic acid D-alanine substituted export | Peptidoglycan polymer (n-1 subunits) + Prenol-45n teichoic acid-alanine substituted <=> glycerol teichoic acid (n=45), linked, D-ala substituted + Undecaprenyl phosphate | cytosol | - | unknown gene and g.241914.CDS.2313 | -
Teichoic acid glucose substituted export | Peptidoglycan polymer (n-1 subunits) + Prenol-45n teichoic acid-glucose substituted <=> glycerol teichoic acid (n=45), linked, glucose substituted + Undecaprenyl phosphate | cytosol | - | g.241914.CDS.2313 and unknown gene | -
Ethanolamine ammonia-lyase | Ethanolamine => acetaldehyde + Ammonium | cytosol | 4.3.1.7 | g.241914.CDS.954 | -
Ethanolamine phosphorylase | Ethanolamine + phosphate => (2-Aminoethyl)phosphonate + Hydrogen peroxide | cytosol | - | g.241914.CDS.1652 or g.241914.CDS.1814 | -
glucosamine-1-phosphate N-acetyltransferase | Acetyl-CoA + D-Glucosamine 1-phosphate => N-Acetyl-D-glucosamine 1-phosphate + CoA + H+ | cytosol | 2.3.1.157, 2.3.1.4 | g.241914.CDS.2638 and g.241914.CDS.2638 | -
glutamine synthetase (uaaAgld) | ATP + Ammonium + Undecaprenyl-diphospho-N-acetylmuramoyl-(N-acetylglucosamine)-L-alanyl-D-glutamyl-L-lysyl-D-alanyl-D-alanine => ADP + H+ + phosphate + Undecaprenyl-diphospho-N-acetylmuramoyl-(N-acetylglucosamine)-L-alanyl-D-glutaminyl-L-lysyl-D-alanyl-D-alanine | cytosol | 6.3.1.2 | g.241914.CDS.489 or g.241914.CDS.887 | -
phosphoglucosamine mutase | D-Glucosamine 1-phosphate <=> D-Glucosamine 6-phosphate | cytosol | 5.4.2.10 | g.241914.CDS.732 | -
DTDP-4-Dehydrorhamnose 3, 5-Epimerase | dTDP-4-dehydro-6-deoxy-alpha-D-glucose(2-) => dTDP-4-dehydro-6-deoxy-L-mannose(2-) | cytosol | 5.1.3.13 | g.241914.CDS.383 | -
myristoyl-lipoteichoic acid synthesis (n=24), linked, unsubstituted | 24 CDPglycerol + Diglucosyl-1,2 dimyristoylglycerol <=> 24 CMP + 24 H+ + Myristoyllipoteichoic acid (n=24), linked, unsubstituted | cytosol | - | g.241914.CDS.477 or g.241914.CDS.599 | -
myristoyl-lipoteichoic acid synthesis (n=24), linked, N-acetylglucosamine substituted | Myristoyllipoteichoic acid (n=24), linked, unsubstituted + 24 UDP-N-acetyl-alpha-D-glucosamine(2-) <=> 24 H+ + Myristoyllipoteichoic acid (n=24), linked, N-acetyl-D-glucosamine + 24 UDP | cytosol | - | g.241914.CDS.2193 | -
palmitoyl-lipoteichoic acid synthesis (n=24), linked, unsubstituted | 24 CDPglycerol + Diglucosyl-1,2 dipalmitoylglycerol <=> 24 CMP + 24 H+ + Palmitoyllipoteichoic acid (n=24), linked, unsubstituted | cytosol | - | g.241914.CDS.599 or g.241914.CDS.477 | -
palmitoyl-lipoteichoic acid synthesis (n=24), linked, N-acetylglucosamine substituted | Palmitoyllipoteichoic acid (n=24), linked, unsubstituted + 24 UDP-N-acetyl-alpha-D-glucosamine(2-) <=> 24 H+ + Palmitoyllipoteichoic acid (n=24), linked, N-acetyl-D-glucosamine + 24 UDP | cytosol | - | g.241914.CDS.2193 | -
stearoyl-lipoteichoic acid synthesis (n=24), linked, unsubstituted | 24 CDPglycerol + Diglucosyl-1,2 distearoylglycerol <=> 24 CMP + 24 H+ + Stearoyllipoteichoic acid (n=24), linked, unsubstituted | cytosol | - | g.241914.CDS.477 or g.241914.CDS.599 | -
stearoyl-lipoteichoic acid synthesis (n=24), linked, N-acetylglucosamine substituted | Stearoyllipoteichoic acid (n=24), linked, unsubstituted + 24 UDP-N-acetyl-alpha-D-glucosamine(2-) <=> 24 H+ + Stearoyllipoteichoic acid (n=24), linked, N-acetyl-D-glucosamine + 24 UDP | cytosol | - | g.241914.CDS.2193 | -
anteisopentadecanoyl-lipoteichoic acid synthesis (n=24), linked, unsubstituted | 24 CDPglycerol + Diglucosyl-1,2 dianteisopentadecanoylglycerol <=> Anteisopentadecanoyllipoteichoic acid (n=24), linked, unsubstituted + 24 CMP + 24 H+ | cytosol | - | g.241914.CDS.599 or g.241914.CDS.477 | -
anteisopentadecanoyl-lipoteichoic acid synthesis (n=24), linked, N-acetylglucosamine substituted | Anteisopentadecanoyllipoteichoic acid (n=24), linked, unsubstituted + 24 UDP-N-acetyl-alpha-D-glucosamine(2-) <=> Anteisopentadecanoyllipoteichoic acid (n=24), linked, N-acetyl-D-glucosamine + 24 H+ + 24 UDP | cytosol | - | g.241914.CDS.2193 | -
anteisoheptadecanoyl-lipoteichoic acid synthesis (n=24), linked, unsubstituted | 24 CDPglycerol + Diglucosyl-1,2 dianteisoheptadecanoylglycerol <=> Anteisoheptadecanoyllipoteichoic acid (n=24), linked, unsubstituted + 24 CMP + 24 H+ | cytosol | - | g.241914.CDS.599 or g.241914.CDS.477 | -
anteisoheptadecanoyl-lipoteichoic acid synthesis (n=24), linked, N-acetylglucosamine substituted | Anteisoheptadecanoyllipoteichoic acid (n=24), linked, unsubstituted + 24 UDP-N-acetyl-alpha-D-glucosamine(2-) <=> Anteisoheptadecanoyllipoteichoic acid (n=24), linked, N-acetyl-D-glucosamine + 24 H+ + 24 UDP | cytosol | - | g.241914.CDS.2193 | -
isotetradecanoyl-lipoteichoic acid synthesis (n=24), linked, unsubstituted | 24 CDPglycerol + Diglucosyl-1,2 diisotetradecanoylglycerol <=> 24 CMP + 24 H+ + Isotetradecanoyllipoteichoic acid (n=24), linked, unsubstituted | cytosol | - | g.241914.CDS.477 or g.241914.CDS.599 | -
isotetradecanoyl-lipoteichoic acid synthesis (n=24), linked, N-acetylglucosamine substituted | Isotetradecanoyllipoteichoic acid (n=24), linked, unsubstituted + 24 UDP-N-acetyl-alpha-D-glucosamine(2-) <=> 24 H+ + Isotetradecanoyllipoteichoic acid (n=24), linked, N-acetyl-D-glucosamine + 24 UDP | cytosol | - | g.241914.CDS.2193 | -
isopentadecanoyl-lipoteichoic acid synthesis (n=24), linked, unsubstituted | 24 CDPglycerol + Diglucosyl-1,2 diisopentadecanoylglycerol <=> 24 CMP + 24 H+ + Isopentadecanoyllipoteichoic acid (n=24), linked, unsubstituted | cytosol | - | g.241914.CDS.477 or g.241914.CDS.599 | -
isopentadecanoyl-lipoteichoic acid synthesis (n=24), linked, N-acetylglucosamine substituted | Isopentadecanoyllipoteichoic acid (n=24), linked, unsubstituted + 24 UDP-N-acetyl-alpha-D-glucosamine(2-) <=> 24 H+ + Isopentadecanoyllipoteichoic acid (n=24), linked, N-acetyl-D-glucosamine + 24 UDP | cytosol | - | g.241914.CDS.2193 | -
isohexadecanoyl-lipoteichoic acid synthesis (n=24), linked, unsubstituted | 24 CDPglycerol + Diglucosyl-1,2 diisohexadecanoylglycerol <=> 24 CMP + 24 H+ + Isohexadecanoyllipoteichoic acid (n=24), linked, unsubstituted | cytosol | - | g.241914.CDS.477 or g.241914.CDS.599 | -
isohexadecanoyl-lipoteichoic acid synthesis (n=24), linked, N-acetylglucosamine substituted | Isohexadecanoyllipoteichoic acid (n=24), linked, unsubstituted + 24 UDP-N-acetyl-alpha-D-glucosamine(2-) <=> 24 H+ + Isohexadecanoyllipoteichoic acid (n=24), linked, N-acetyl-D-glucosamine + 24 UDP | cytosol | - | g.241914.CDS.2193 | -
isoheptadecanoyl-lipoteichoic acid synthesis (n=24), linked, unsubstituted | 24 CDPglycerol + Diglucosyl-1,2 diisoheptadecanoylglycerol <=> 24 CMP + 24 H+ + Isoheptadecanoyllipoteichoic acid (n=24), linked, unsubstituted | cytosol | - | g.241914.CDS.477 or g.241914.CDS.599 | -
isoheptadecanoyl-lipoteichoic acid synthesis (n=24), linked, N-acetylglucosamine substituted | Isoheptadecanoyllipoteichoic acid (n=24), linked, unsubstituted + 24 UDP-N-acetyl-alpha-D-glucosamine(2-) <=> 24 H+ + Isoheptadecanoyllipoteichoic acid (n=24), linked, N-acetyl-D-glucosamine + 24 UDP | cytosol | - | g.241914.CDS.2193 | -
UDP-N-acetylenolpyruvoylglucosamine reductase | H+ + NADPH + UDP-N-acetyl-3-O-(1-carboxyvinyl)-D-glucosamine => NADP+ + UDP-N-acetylmuramate | cytosol | 1.3.1.98 | g.241914.CDS.1528 | -
UDP-N-acetylmuramoyl-L-alanine synthetase | L-alanine + ATP + UDP-N-acetylmuramate => ADP + H+ + phosphate + UDP-N-acetylmuramoyl-L-alanine | cytosol | 6.3.2.8 | g.241914.CDS.408 | -
UDP-N-acetylmuramoyl-L-alanyl-D-glutamate synthetase | ATP + D-Glutamate + UDP-N-acetylmuramoyl-L-alanine => ADP + H+ + phosphate + UDP-N-acetylmuramoyl-L-alanyl-D-glutamate | cytosol | 6.3.2.9 | g.241914.CDS.713 | -
UDP-N-acetylmuramoyl-L-alanyl-D-glutamyl-meso-2,6-diaminopimelate synthetase | meso-2,6-Diaminoheptanedioate + ATP + UDP-N-acetylmuramoyl-L-alanyl-D-glutamate => ADP + H+ + phosphate + UDP-N-acetylmuramoyl-L-alanyl-D-gamma-glutamyl-meso-2,6-diaminopimelate | cytosol | 6.3.2.13 | g.241914.CDS.1754 | -
UDP-N-acetylmuramoyl-L-alanyl-D-glutamyl-meso-2,6-diaminopimeloyl-D-alanyl-D-alanine synthetase | D-Alanyl-D-alanine + ATP + UDP-N-acetylmuramoyl-L-alanyl-D-gamma-glutamyl-meso-2,6-diaminopimelate => ADP + H+ + phosphate + UDP-N-acetylmuramoyl-L-alanyl-D-glutamyl-meso-2,6-diaminopimeloyl-D-alanyl-D-alanine | cytosol | 6.3.2.10 | g.241914.CDS.426 | -
Undecaprenyl diphosphate synthase | Farnesyl diphosphate + 8 Isopentenyl diphosphate => 8 Diphosphate + Undecaprenyl diphosphate | cytosol | 2.5.1, 2.5.1.31, 2.5.1. | g.241914.CDS.583 or g.241914.CDS.2495 | -
URFGTT | 2-Octaprenyl-6-methoxy-1,4-benzoquinone + S-Adenosyl-L-methionine => 2-Octaprenyl-3-methyl-6-methoxy-1,4-benzoquinone + S-Adenosyl-L-homocysteine + H+ | cytosol | 2.1.1.163, 2.1.1.201 | g.241914.CDS.1399 | -

Genes: g.241914.CDS.2193, g.241914.CDS.306, g.241914.CDS.477, g.241914.CDS.599, g.241914.CDS.903, g.241914.CDS.954, g.241914.CDS.1652, g.241914.CDS.1814, g.241914.CDS.2638, g.241914.CDS.489, g.241914.CDS.887, g.241914.CDS.2285, g.241914.CDS.732, g.241914.CDS.383, g.241914.CDS.2313, g.241914.CDS.1754, g.241914.CDS.509, g.241914.CDS.713, g.241914.CDS.408, g.241914.CDS.1528, g.241914.CDS.180, g.241914.CDS.583, g.241914.CDS.2495, g.241914.CDS.426, g.241914.CDS.1399

Subsystem: Cell wall biosynthesis